AGORA2 Campylobacter jejuni subsp jejuni 1854: genome-scale metabolic model of Campylobacter jejuni subsp jejuni 1854 (version 2.01)
AGORA2 reconstructs the metabolism of human-associated microbes: drafts from KBase/ModelSEED refined with the DEMETER pipeline (Heinken et al. 2023, PMID 36658342).

The model has 1374 reactions, 1392 metabolites and 688 genes. Metabolites by compartment: cytosol 1164, extracellular space 114, periplasm 114.

Subsystems (reactions, genes):
- Transport, periplasmatic: 219, 0
- Glycerophospholipid metabolism: 135, 34
- Exchange/demand reaction: 131, 106
- Fatty acid synthesis: 111, 9
- Nucleotide interconversion: 54, 31
- Lipopolysaccharide biosynthesis: 30, 20
- Folate metabolism: 29, 23
- Arginine and proline metabolism: 28, 31
- Cell wall biosynthesis: 25, 30
- Xenobiotics metabolism: 25, 16
- Valine, leucine, and isoleucine metabolism: 23, 15
- Methionine and cysteine metabolism: 20, 20
- Reactions with no subsystem: 20, 7
- Ubiquinone and other terpenoid-quinone biosynthesis: 19, 8
- Citric acid cycle: 18, 19
- Peptide metabolism: 18, 3
- Biotin metabolism: 17, 7
- Glycolysis/gluconeogenesis: 17, 18
- Glycine, serine, alanine, and threonine metabolism: 15, 16
- Terpenoid backbone biosynthesis: 15, 10
- Flavonoid, isoflavonoid, and polyphenol metabolism: 15, 9
- Vitamin B6 metabolism: 14, 14
- Lysine metabolism: 14, 20
- Histidine metabolism: 14, 12
- Pyruvate metabolism: 13, 15
- Tryptophan metabolism: 13, 17
- CoA synthesis: 12, 11
- NAD metabolism: 12, 11
- Purine catabolism: 11, 7
- Miscellaneous: 11, 14
- Vitamin B12 metabolism: 11, 2
- Purine synthesis: 11, 15
- Vitamin B2 metabolism: 11, 11
- Phenylalanine metabolism: 11, 14
- Propanoate metabolism: 10, 15
- Aminosugar metabolism: 10, 14
- Thiamine metabolism: 10, 13
- Pyrimidine catabolism: 9, 6
- Alanine and aspartate metabolism: 9, 11
- Pyrimidine synthesis: 9, 12
- Glutamate metabolism: 9, 12
- Pentose phosphate pathway: 8, 11
- Urea cycle: 8, 8
- Heme synthesis: 8, 9
- Tyrosine metabolism: 7, 10
- Pentose and glucuronate interconversions: 6, 7
- Sulfur metabolism: 6, 8
- Nucleotide sugar metabolism: 6, 10
- Beta-alanine metabolism: 5, 7
- Glutathione metabolism: 5, 4
- Drug metabolism: 5, 2
- Fructose and mannose metabolism: 5, 7
- Glyoxylate and dicarboxylate metabolism: 5, 5
- Inositol phosphate metabolism: 5, 6
- Zeatin biosynthesis: 4, 4
- N-glycan degradation: 4, 4
- Atrazine degradation: 4, 3
- Phenylpropanoid biosynthesis: 4, 2
- Galactose metabolism: 4, 11
- Cholesterol metabolism: 4, 3
- O-glycan degradation: 4, 1
- Vitamin A metabolism: 4, 4
- Unassigned: 4, 3
- Fatty acid oxidation: 3, 7
- Tetrahydrobiopterin metabolism: 3, 3
- Methane metabolism: 3, 2
- Others: 3, 4
- ROS detoxification: 3, 8
- Benzoate degradation: 2, 3
- Aminobenzoate degradation: 2, 4
- Nucleotide salvage pathway: 2, 4
- Squalene and cholesterol synthesis: 2, 3
- Ascorbate and aldarate metabolism: 2, 3
- Bile acid metabolism: 2, 0
- tRNA Charging: 2, 3
- Geraniol degradation: 2, 3
- Taurine and hypotaurine metabolism: 2, 4
- Histone phosphorylation: 2, 4
- Limonene and pinene degradation: 2, 2
- Butanoate metabolism: 1, 1
- Plant polysaccharide degradation: 1, 1
- Steroid metabolism: 1, 1
- Transport, extracellular: 1, 0
- C5-branched dibasic acid metabolism: 1, 2
- Toluene degradation: 1, 1
- Naphthalene degradation: 1, 1
- Cyanoamino acid metabolism: 1, 2
- Oxidative phosphorylation: 1, 2
- Carbon fixation in photosynthetic organisms: 1, 1
- Starch and sucrose metabolism: 1, 3
- Isoquinoline alkaloid biosynthesis: 1, 1
- Selenoamino acid metabolism: 1, 1
- Bile acid synthesis: 1, 1